BL7 (wtscott31/megasphaera-mjr8396c-gem): 1,5-anhydrofructose degradation
Organism: an organism or community that the file does not name
4 reactions and 2 genes.

1. D-glucose-6-phosphate aldose-ketose-isomerase, EC 5.3.1.9
   D-glucose-6-phosphate <=> D-fructose-6-phosphate  (cytosol)
   Genes: APHX01000078_1_6 or APHX01000088_1_22
   KEGG R00771; MetaNetX MNXR106678

2. beta-D-Glucose 6-phosphate ketol-isomerase, EC 5.3.1.9
   beta-D-Glucose 6-phosphate <=> D-fructose-6-phosphate  (cytosol)
   Genes: APHX01000078_1_6 or APHX01000088_1_22

3. alpha-D-Glucose 6-phosphate ketol-isomerase, EC 5.3.1.9
   D-glucose-6-phosphate <=> beta-D-Glucose 6-phosphate  (cytosol)
   Genes: APHX01000078_1_6 or APHX01000088_1_22

4. alpha-D-Glucose 6-phosphate ketol-isomerase, EC 5.3.1.9
   6-O-phosphonato-alpha-D-glucopyranose <=> 6-O-phosphonato-beta-D-fructofuranose  (cytosol)
   Genes: APHX01000078_1_6 or APHX01000088_1_22

Genes: APHX01000078_1_6, APHX01000088_1_22